813.94 (emmamglass/Bacterial_Pathogens_GENRE_Database): Transport
Organism: Chlamydia trachomatis
39 reactions.
The model file names no subsystems; reactions are grouped by the subsystem or pathway that their identifiers have in BiGG, VMH, KEGG or MetaCyc, so a group may be only a fragment of its pathway.

1. Co(III) Reductase: S. oneidensis
   methymenaquinol 7 [extracellular] + 2 Co3+ [extracellular] ⇌ methylmenaquinone 7 [cytosol] + 2 H+ [cytosol] + 2 Co2+ [cytosol]

2. cobalt (Co+2) transport via diffusion (extracellular to periplasm)
   Co2+ [extracellular] ⇌ Co2+ [cytosol]

3. Sulfite Reductase (methylmenaquinone)
   Sulfite [extracellular] + 3 methymenaquinol 7 [extracellular] ⇌ 3 H2O [cytosol] + H2S [cytosol] + 3 methylmenaquinone 7 [cytosol]

4. Nadh Transport, Glyoxysome
   H+ [extracellular] ⇌ NADH [cytosol] + H+ [cytosol]

5. ADP:ATP exchange
   Phosphate [extracellular] ⇌ ATP [cytosol] + ADP [cytosol] + Phosphate [cytosol]

6. Dipeptide transport (met-ala)
   L-met-L-ala [extracellular] ⇌ L-met-L-ala [cytosol]

7. rxn11316
   3-Methyl-2-oxobutanoate [extracellular] ⇌ 3-Methyl-2-oxobutanoate [cytosol]

8. Mitochondrial thiamine pyrophosphate carrier 1
   TPP [extracellular] ⇌ TPP [cytosol]

9. manganese transport in via proton symport, EC 2.A.55.-.-
   Mn2+ [extracellular] + H+ [extracellular] ⇌ Mn2+ [cytosol] + H+ [cytosol]

10. Transport of dethiobiotin, mitochondrial
   Dethiobiotin [extracellular] ⇌ Dethiobiotin [cytosol]

11. Cotransport of L-histidine and H+
   2 H+ [extracellular] + 2 L-Histidine [extracellular] ⇌ 2 H+ [cytosol] + 2 L-Histidine [cytosol]

12. rxn11327
   Histidine [extracellular] + H+ [extracellular] ⇌ H+ [cytosol] + L-Histidine [cytosol]

13. Chloride/Proton Antiport
   2 Cl- [extracellular] + H+ [extracellular] ⇌ H+ [cytosol] + 2 Cl- [cytosol]

14. magnesium (Mg+2) transport in/out via proton antiport (periplasm)
   Mg [extracellular] + 2 H+ [extracellular] ⇌ 2 H+ [cytosol] + Mg [cytosol]

15. Light_rxn_2
   3 ADP [cytosol] + 3 Phosphate [extracellular] + 14 H+ [extracellular] ⇌ 3 H2O [cytosol] + 3 ATP [cytosol] + 11 H+ [cytosol]

16. 3Mop Reversible Trasport
   3MOP [extracellular] ⇌ 3MOP [cytosol]

17. Squalene-2,3-epoxide endoplamic reticular transport
   Squalene 2,3-oxide [extracellular] ⇌ Squalene 2,3-oxide [cytosol]

18. electrogenic potassium:proton antiport
   2 H+ [extracellular] + K+ [extracellular] ⇌ 2 H+ [cytosol] + K+ [cytosol]

19. glycerophoglycerol transport via diffusion (extracellular to periplasm)
   Glycerophosphoglycerol [extracellular] ⇌ Glycerophosphoglycerol [cytosol]

20. calcium / sodium antiporter
   Ca2+ [extracellular] + Na+ [extracellular] ⇌ Ca2+ [cytosol] + Na+ [cytosol]

21. Intracellular_FADH2_transport
   FADH2 [extracellular] ⇌ FADH2 [cytosol]

22. L-Lysine Transport Out Via Proton Antiport Reversible
   L-Lysine [extracellular] + H+ [extracellular] ⇌ L-Lysine [cytosol] + H+ [cytosol]

23. Cotransport of L-glycine and H+
   2 Glycine [extracellular] + 2 H+ [extracellular] ⇌ 2 Glycine [cytosol] + 2 H+ [cytosol]

24. L-isoleucine transport via diffusion (extracellular to periplasm)
   L-Isoleucine [extracellular] ⇌ L-Isoleucine [cytosol]

25. Cotransport of L-serine and H+
   2 L-Serine [extracellular] + 2 H+ [extracellular] ⇌ 2 L-Serine [cytosol] + 2 H+ [cytosol]

26. Cotransport of L-leucine and H+
   2 H+ [extracellular] + 2 L-Leucine [extracellular] ⇌ 2 H+ [cytosol] + 2 L-Leucine [cytosol]

27. aspartate-glutamate peroxisomal shuttle
   L-Glutamate [extracellular] + L-Aspartate [extracellular] ⇌ L-Glutamate [cytosol] + L-Aspartate [cytosol]

28. sodium independent glutamine/arginine exchange
   L-Arginine [extracellular] + L-Glutamine [extracellular] ⇌ L-Arginine [cytosol] + L-Glutamine [cytosol]

29. L-proline transport via diffusion (extracellular to periplasm)
   L-Proline [extracellular] ⇌ L-Proline [cytosol]

30. Cotransport of L-cysteine and H+
   2 H+ [extracellular] + 2 L-Cysteine [extracellular] ⇌ 2 H+ [cytosol] + 2 L-Cysteine [cytosol]

31. Trans-Rxnbwi-115637.Ce.Maizeexp.Tyr_Tyr, EC 2.A.3.1.-
   L-Tyrosine [extracellular] + H+ [extracellular] ⇌ H+ [cytosol] + L-Tyrosine [cytosol]

32. Trans-Rxnbwi-115637.Ce.Maizeexp.Asn_Asn
   H+ [extracellular] + L-Asparagine [extracellular] ⇌ H+ [cytosol] + L-Asparagine [cytosol]

33. Trans-Rxnbwi-115362.Ce.Maizeexp.Val_Val
   L-Valine [extracellular] ⇌ L-Valine [cytosol]

34. Cotransport of L-phenylalanine and H+
   2 L-Phenylalanine [extracellular] + 2 H+ [extracellular] ⇌ 2 L-Phenylalanine [cytosol] + 2 H+ [cytosol]

35. Cotransport of L-alanine and H+
   2 L-Alanine [extracellular] + 2 H+ [extracellular] ⇌ 2 L-Alanine [cytosol] + 2 H+ [cytosol]

36. Trans-Rxnbwi-115637.Ce.Maizeexp.Trp_Trp, EC 2.A.3.1.-
   L-Tryptophan [extracellular] + H+ [extracellular] ⇌ L-Tryptophan [cytosol] + H+ [cytosol]

37. Cotransport of L-methionine and H+
   2 L-Methionine [extracellular] + 2 H+ [extracellular] ⇌ 2 L-Methionine [cytosol] + 2 H+ [cytosol]

38. D-Glucose Transport Via Pep:Pyr Pts
   D-Glucose [extracellular] + Phosphoenolpyruvate [cytosol] → Pyruvate [cytosol] + D-glucose-6-phosphate [cytosol]

39. Trans-Rxnbwi-115637.Ce.Maizeexp.Thr_Thr
   H+ [extracellular] + L-Threonine [extracellular] ⇌ H+ [cytosol] + L-Threonine [cytosol]